Amino sugar and nucleotide sugar metabolism in an organism or community that the file does not name
Subsystem of 1496.3137.PATRIC.KEGGprot.bhi (csbl/cdifficile_diet_interactions), a genome-scale metabolic model of an organism or community that the file does not name. It holds 17 reactions and 22 genes.
The model file names no subsystems; reactions are grouped by the subsystem or pathway that their identifiers have in BiGG, VMH, KEGG or MetaCyc, so a group may be only a fragment of its pathway.
The model names genes by KEGG entries, such as cdf:CD630_22400. These are probably homologs, not this organism's own genes.

reaction | equation | compartment | EC | gene rule | PMID
N-Acetylneuraminate pyruvate-lyase (N-acetyl-D-mannosamine-forming) | 5-acetamido-3,5-dideoxy-D-glycero-beta-D-galacto-non-2-ulopyranosonate ⇌ N-Acetyl-D-mannosamine + Pyruvate | cytosol | 4.1.3.3 | cdf:CD630_22400 | -
chitobiose N-acetylglucosaminohydrolase | Chitobiose + H2O ⇌ 2 N-Acetyl-beta-D-glucosamine | cytosol | 3.2.1.52 | erm:EYR00_13265 or abra:BN85314460 | -
Protein-N(pai)-phosphohistidine:sugar N(pai)-phosphotransferase | N-Acetyl-beta-D-glucosamine + Protein N-pros-phosphohistidine ⇌ N-Acetyl-D-glucosamine 6-phosphate + Protein histidine | cytosol | 2.7.1.69 | cdc:CD196_2881 | -
N-Acetyl-D-glucosamine-6-phosphate amidohydrolase | N-Acetyl-D-glucosamine 6-phosphate + H2O ⇌ Acetate + D-Glucosamine phosphate | cytosol | 3.5.1.25 | tto:Thethe_02000 or cdf:CD630_10100 or cdf:CD630_34530 | -
Atp:D-Glucosamine 6-Phosphotransferase | GLUM + ATP ⇌ ADP + H+ + D-Glucosamine phosphate | cytosol | 2.7.1.1, 2.7.1.8 | palb:EJC50_28960 | -
D-Glucosamine-6-Phosphate Aminohydrolase (Ketol Isomerizing) | H2O + D-Glucosamine phosphate ⇌ NH3 + 6-O-phosphonato-beta-D-fructofuranose | cytosol | 3.5.99.6 | cdf:CD630_10110 | -
Phosphoglucosamine Mutase | D-Glucosamine phosphate ⇌ D-Glucosamine1-phosphate | cytosol | 5.4.2.10 | cdf:CD630_01190 | -
Glucosamine-1-Phosphate N-Acetyltransferase | D-Glucosamine1-phosphate + Acetyl-CoA → CoA + H+ + N-Acetyl-D-glucosamine1-phosphate | cytosol | 2.3.1.157 | cdf:CD630_35150 | -
Udp-N-Acetylglucosamine Diphosphorylase | N-Acetyl-D-glucosamine1-phosphate + UTP ⇌ PPi + UDP-N-acetylglucosamine | cytosol | 2.7.7.23 | cdf:CD630_35150 | -
Phosphoenolpyruvate:Udp-N-Acetyl-D-Glucosamine 1-Carboxyvinyl-Transferase | UDP-N-acetylglucosamine + Phosphoenolpyruvate → UDP-N-acetylglucosamine enolpyruvate + Phosphate | cytosol | 2.5.1.7 | pdc:CDIF630_00239 | -
UDP-N-acetylmuramate:NADP+ oxidoreductase | NADP + UDP-MurNAc ⇌ NADPH + H+ + UDP-N-acetylglucosamine enolpyruvate | cytosol | 1.1.1.158, 1.3.1.98 | cdf:CD630_34020 | -
UDP-N-acetylmuramate:NADP+ oxidoreductase | UDP-MurNAc + NAD ⇌ NADH + H+ + UDP-N-acetylglucosamine enolpyruvate | cytosol | 1.1.1.158, 1.3.1.98 | cdf:CD630_34020 | -
Udp-N-Acetylglucosamine Hydro-Lyase (Inverting; Udp-2-Acetamido-2,6-Dideoxy-Beta-L-Arabino-Hexos-4-Ulose-Forming) | UDP-N-acetylglucosamine → UDP-2-acetamido-2,6-dideoxy-beta-L-arabino-4-hexulose + H2O | cytosol | 4.2.1.115 | gah:GAH_01467 | -
UDP-N-acetyl-D-glucosamine 2-epimerase | UDP-N-acetylglucosamine ⇌ UDP-N-acetyl-D-mannosamine | cytosol | 5.1.3.14 | cdf:CD630_10330 | -
N-Acetyl-D-glucosamine 6-phosphate 2-epimerase | N-Acetyl-D-glucosamine 6-phosphate ⇌ N-Acetylmannosamine 6-phosphate | cytosol | 5.1.3.9 | len:LEP3755_23670 or noe:CLI64_15455 or cdf:CD630_22410 | -
N-Acetylmuramate 6-Phosphate Hydro-Lyase (N-Acetyl-D-Glucosamine 6-Phosphate Forming) | 2-acetamido-3-O-[(1R)-1-carboxylatoethyl]-2-deoxy-6-O-phosphonato-beta-D-glucopyranose + H2O ⇌ D-Lactate + N-Acetyl-D-glucosamine 6-phosphate | cytosol | 4.2.1.126 | cdf:CD630_30460 | -
Protein-N(pai)-phosphohistidine:sugar N(pai)-phosphotransferase | N-Acetylmuramate + Protein N-pros-phosphohistidine ⇌ Protein histidine + 2-acetamido-3-O-[(1R)-1-carboxylatoethyl]-2-deoxy-6-O-phosphonato-beta-D-glucopyranose | cytosol | 2.7.1.69 | cdf:CD630_31030 or pdc:CDIF630_03341 or cdc:CD196_2357 | -